One subsystem of KBase model GCF_000237065.1, a genome-scale metabolic model of Pseudomonas ogarae: 13 reactions and 14 genes.
The model file names no subsystems; reactions are grouped by the subsystem or pathway that their identifiers have in BiGG, VMH, KEGG or MetaCyc, so a group may be only a fragment of its pathway.

- L-Glutamine + Chorismate ⇌ L-Glutamate + ADC in the cytosol. chorismate:L-glutamine aminotransferase (EC 2.6.1.85), encoded by (PSF113_RS57505 and PSF113_RS48635 and PSF113_RS59015) or (PSF113_RS57505 and PSF113_RS48635) or (PSF113_RS51005 and PSF113_RS59015).
- ATP + L-Glutamate + Dihydropteroate → ADP + Phosphate + H+ + Dihydrofolate in the cytosol. 7,8-dihydropteroate:L-glutamate ligase (ADP-forming) (EC 6.3.2.12, 6.3.2.17), encoded by PSF113_RS40015.
- ATP + L-Glutamate + Tetrahydrofolate → ADP + Phosphate + H+ + THF-L-glutamate in the cytosol. Tetrahydrofolate:L-glutamate gamma-ligase (ADP-forming) (EC 6.3.2.17), encoded by PSF113_RS40015.
- ADC → Pyruvate + H+ + ABEE in the cytosol. 4-amino-4-deoxychorismate pyruvate-lyase (EC 4.1.3.38), encoded by PSF113_RS51465.
- ABEE + 2-Amino-4-hydroxy-6-hydroxymethyl-7-8-dihydropteridinediphosphate → PPi + H+ + Dihydropteroate in the cytosol. 2-amino-4-hydroxy-6-hydroxymethyl-7,8-dihydropteridine-diphosphate:4-aminobenzoate 2-amino-4-hydroxydihydropteridine-6-methenyltransferase (EC 2.5.1.15), encoded by PSF113_RS34675.
- ABEE + 6-hydroxymethyl dihydropterin ⇌ H2O + Dihydropteroate in the cytosol. 2-amino-4-hydroxy-6-hydroxymethyl-7,8-dihydropteridine:4-aminobenzoate 2-amino-4-hydroxydihydropteridine-6-methenyltransferase (EC 2.5.1.15), encoded by PSF113_RS34675.
- H2O + GTP → Formamidopyrimidine nucleoside triphosphate in the cytosol. GTP 8,9-hydrolase (EC 3.5.4.16), encoded by (PSF113_RS55190 and PSF113_RS52390 and PSF113_RS47405) or PSF113_RS60165.
- H2O + Formamidopyrimidine nucleoside triphosphate ⇌ Formate + H+ + 2,5-Diaminopyrimidine nucleoside triphosphate in the cytosol. formamidopyrimidine nucleoside triphosphate amidohydrolase (EC 3.5.4.16), encoded by (PSF113_RS55190 and PSF113_RS52390 and PSF113_RS47405) or PSF113_RS60165.
- 2,5-Diaminopyrimidine nucleoside triphosphate ⇌ 2,5-Diamino-6-(5'-triphosphoryl-3',4'-trihydroxy-2'-oxopentyl)- amino-4-oxopyrimidine in the cytosol. 2,5-Diaminopyrimidine nucleoside triphosphate mutase (EC 3.5.4.16), encoded by (PSF113_RS55190 and PSF113_RS52390 and PSF113_RS47405) or PSF113_RS60165.
- 2,5-Diamino-6-(5'-triphosphoryl-3',4'-trihydroxy-2'-oxopentyl)- amino-4-oxopyrimidine → H2O + 7,8-Dihydroneopterin 3'-triphosphate in the cytosol. 2-Amino-4-hydroxy-6-(erythro-1,2,3-trihydroxypropyl) dihydropteridine triphosphate hydrolase (EC 3.5.4.16), encoded by (PSF113_RS55190 and PSF113_RS52390 and PSF113_RS47405) or PSF113_RS60165.
- 3 H2O + 7,8-Dihydroneopterin 3'-triphosphate → 3 Phosphate + 3 H+ + Dihydroneopterin in the cytosol. 2-Amino-4-hydroxy-6-(erythro-1,2,3-trihydroxypropyl) dihydropteridine triphosphate phosphohydrolase (alkaline optimum) (EC 3.1.3.1), no gene assigned.
- Dihydroneopterin ⇌ Glycolaldehyde + 6-hydroxymethyl dihydropterin in the cytosol. 2-amino-4-hydroxy-6-(D-erythro-1,2,3-trihydroxypropyl)-7,8-dihydropteridine glycolaldehyde-lyase (EC 4.1.2.25), encoded by PSF113_RS57645.
- ATP + 6-hydroxymethyl dihydropterin ⇌ AMP + H+ + 2-Amino-4-hydroxy-6-hydroxymethyl-7-8-dihydropteridinediphosphate in the cytosol. ATP:2-amino-4-hydroxy-6-hydroxymethyl-7,8-dihydropteridine 6'-pyrophosphotransferase (EC 2.7.6.3), encoded by PSF113_RS55760 and PSF113_RS57640.

Genes: PSF113_RS34675, PSF113_RS57645, PSF113_RS55190, PSF113_RS52390, PSF113_RS47405, PSF113_RS60165, PSF113_RS55760, PSF113_RS57640, PSF113_RS51465, PSF113_RS57505, PSF113_RS48635, PSF113_RS59015, PSF113_RS51005, PSF113_RS40015

Subsystem: Folate biosynthesis